Generated by homology with MetaCyc database (JunGeng/Microbiota-D3): UDP-N-acetyl-D-glucosamine biosynthesis I
Organism: Streptococcus anginosus C238
5 reactions and 4 genes.

- D-glucose-6-phosphate ⇌ beta-D-fructofuranose 6-phosphate in the system. phosphohexose isomerase;phosphoglucose isomerase;glucose-6-phosphate isomerase;Glucose-6-phosphate isomerase;glucose 6-phosphate isomerase (EC 5.3.1.9), encoded by WP_003036600.1.
- beta-D-fructofuranose 6-phosphate + L-glutamine ⇌ D-Glucosamine phosphate + L-glutamate in the system. glutamine:fructose-6-phosphate amidotransferase;D-glucosamine-6-phosphate synthase;glutaminemdashfructose-6-phosphate transaminase;glucosamine:fructose-6-phosphate aminotransferase;L-glutaminemdashD-fructose-6-phosphate aminotransferase;glucosamine-fructose-6-phosphate aminotransferase (EC 2.6.1.16), encoded by WP_020999448.1.
- D-Glucosamine phosphate ⇌ alpha-D-glucosamine 1-phosphate in the system. phosphoglucosamine mutase (EC 5.4.2.10), encoded by WP_003034891.1.
- acetyl-CoA + alpha-D-glucosamine 1-phosphate → coenzyme A + N-acetyl-alpha-D-glucosamine 1-phosphate + H+ in the system. glucosamine-1-phosphate N-acetyltransferase;glucosamine-1-phosphate acetyltransferase (EC 2.3.1.157), encoded by WP_003034249.1.
- N-acetyl-alpha-D-glucosamine 1-phosphate + H+ + UTP → diphosphate + UDP-N-acetyl-alpha-D-glucosamine in the system. UDP-N-acetylglucosamine pyrophosphorylase;N-acetylglucosamine-1-phosphate uridylyltransferase;N-acetylglucosamine-1-phosphate uridyltransferase;UDP-N-acetylglucosamine diphosphorylase (EC 2.7.7.23), encoded by WP_003034249.1.